molybdenum cofactor biosynthesis in Pseudorhodoferax sp. Leaf274
Subsystem of 1736318.0 (lanl/friendlyNets), a genome-scale metabolic model of Pseudorhodoferax sp. Leaf274. It holds 7 reactions and 8 genes.
The model file names no subsystems; reactions are grouped by the subsystem or pathway that their identifiers have in BiGG, VMH, KEGG or MetaCyc, so a group may be only a fragment of its pathway.

reaction | equation | compartment | EC | gene rule | PMID
adenylyltransferase and sulfurtransferase MOCS3 | Carboxyadenylated-MPT-synthases + PPi -> MPT-Synthases + ATP | cytosol | 2.7.7.80 | WP_056900784.1 | -
thiocarboxylated molybdopterin synthase:cyclic pyranopterin monophosphate sulfurtransferase | Molybdopterin + 2 MPT-Synthases -> H2O + 8-amino-2,12,12-trihydroxy-4,4a,5a,6,9,10,11,11a,12,12a-decahydro-[1,3,2]dioxaphosphinino[4',5':5,6]pyrano[3,2-g]pteridine 2-oxide + 2 Thiocarboxylated-MPT-synthases | cytosol | 2.8.1.12 | WP_056900286.1 | -
rxn41896_c0 | 8-amino-2,12,12-trihydroxy-4,4a,5a,6,9,10,11,11a,12,12a-decahydro-[1,3,2]dioxaphosphinino[4',5':5,6]pyrano[3,2-g]pteridine 2-oxide + 2 Thiocarboxylated-MPT-synthases + H2O <-> Molybdopterin + 2 C-terminal Gly-Gly residue + 4 H+ | cytosol | 2.8.1.12 | WP_056900286.1 | -
ATP:molybdopterin adenylyltransferase | ATP + Molybdopterin <-> PPi + 5'-O-{[({[(5aR,8R,9aR)-2-amino-4-oxo-6-sulfanyl-7-sulfido-3,5,5a,8,9a,10-hexahydro-4H-pyrano[3,2-g]pteridin-8-yl]methoxy}phosphinato)oxy]phosphinato}adenosine | cytosol | 2.7.7.75 | WP_056898463.1 | -
adenylyl-molybdopterin:molybdate molybdate transferase (AMP-forming) | Molybdate + 5'-O-{[({[(5aR,8R,9aR)-2-amino-4-oxo-6-sulfanyl-7-sulfido-3,5,5a,8,9a,10-hexahydro-4H-pyrano[3,2-g]pteridin-8-yl]methoxy}phosphinato)oxy]phosphinato}adenosine + H+ -> Mo-molybdopterin + H2O + AMP | cytosol | 2.10.1.1 | WP_235579190.1 or WP_056899881.1 or WP_056899272.1 | -
rxn45996_c0 | H2O + (8S)-3',8-cyclo-7,8-dihydroguanosine 5'-triphosphate <-> PPi + 8-amino-2,12,12-trihydroxy-4,4a,5a,6,9,10,11,11a,12,12a-decahydro-[1,3,2]dioxaphosphinino[4',5':5,6]pyrano[3,2-g]pteridine 2-oxide | cytosol | 4.6.1.17 | WP_056898657.1 | -
rxn45425_c0 | A(H2) + S-Adenosyl-L-methionine + GTP <-> an oxidized electron carrier + (8S)-3',8-cyclo-7,8-dihydroguanosine 5'-triphosphate + L-Methionine + H+ + 5'-Deoxyadenosine | cytosol | 4.1.99.22 | WP_056900921.1 | -

Genes: WP_056900286.1, WP_056900784.1, WP_056900921.1, WP_056898657.1, WP_235579190.1, WP_056899881.1, WP_056899272.1, WP_056898463.1